# Cardiolipin Biosynthesis CL(14:0/i-17:0/18:2(9Z,11Z)/18:2(9Z,11Z)) (SMP0278207)

Organism: Mus musculus
Category: Metabolite Pathway / Metabolic

## Description
Cardiolipin (CL) is an important component of the inner mitochondrial membrane where it constitutes about 20% of the total lipid composition. It is essential for the optimal function of numerous enzymes that are involved in mitochondrial energy metabolism (Wikipedia). Cardiolipin biosynthesis occurs mainly in the mitochondria, but there also exists an alternative synthesis route for CDP-diacylglycerol that takes place in the endoplasmic reticulum. This second route may supplement this pathway. All membrane-localized enzymes are coloured dark green in the image. First, dihydroxyacetone phosphate (or glycerone phosphate) from glycolysis is used by the cytosolic enzyme glycerol-3-phosphate dehydrogenase [NAD(+)] to synthesize sn-glycerol 3-phosphate. Second, the mitochondrial outer membrane enzyme glycerol-3-phosphate acyltransferase esterifies an acyl-group to the sn-1 position of sn-glycerol 3-phosphate to form 1-acyl-sn-glycerol 3-phosphate (lysophosphatidic acid or LPA). Third, the enzyme 1-acyl-sn-glycerol-3-phosphate acyltransferase converts LPA into phosphatidic acid (PA or 1,2-diacyl-sn-glycerol 3-phosphate) by esterifying an acyl-group to the sn-2 position of the glycerol backbone. PA is then transferred to the inner mitochondrial membrane to continue cardiolipin synthesis. Fourth, magnesium-dependent phosphatidate cytidylyltransferase catalyzes the conversion of PA into CDP-diacylglycerol. Fifth, CDP-diacylglycerol--glycerol-3-phosphate 3-phosphatidyltransferase synthesizes phosphatidylglycerophosphate (PGP). Sixth, phosphatidylglycerophosphatase and protein-tyrosine phosphatase dephosphorylates PGP to form phosphatidylglycerol (PG). Last, cardiolipin synthase catalyzes the synthesis of cardiolipin by transferring a phosphatidyl group from a second CDP-diacylglycerol to PG. It requires a divalent metal cation cofactor.

## Proteins
Glycerol-3-phosphate dehydrogenase [NAD(+)], cytoplasmic (Gpd1, P13707); Glycerol-3-phosphate dehydrogenase [NAD(+)], cytoplasmic (Gpd1, Q5DTS5); 1-Acyl-sn-glycerol-3-phosphate acyltransferase epsilon (Agpat5, Q9D1E8); 1-acyl-sn-glycerol-3-phosphate acyltransferase epsilon (Agpat5, Q8CGN6); Phosphatidate cytidylyltransferase 2 (Cds2, Q99L43); Phosphatidate cytidylyltransferase 2 (Cds2, Q6NSU1); CDP-diacylglycerol--glycerol-3-phosphate 3-phosphatidyltransferase, mitochondrial (Pgs1, Q8BHF7); CDP-diacylglycerol--glycerol-3-phosphate 3-phosphatidyltransferase, mitochondrial (Pgs1, Q8R4R7); Phosphatidylglycerophosphatase and protein-tyrosine phosphatase 1 (Ptpmt1, Q66GT5); Phosphatidylglycerophosphatase and protein-tyrosine phosphatase 1 (Ptpmt1, Q9D622); Glycerol-3-phosphate acyltransferase; Cardiolipin synthase

## Genes in the diagram
Gpam, Crls1

## Metabolites
CDP-DG(18:2(9Z,11Z)/18:2(9Z,11Z)); Coenzyme A; Cytidine monophosphate; Cytidine triphosphate; Dihydroxyacetone phosphate; Glycerol 3-phosphate; Hydrogen Ion; Isoheptadecanoyl-CoA; LysoPA(14:0/0:0); NAD; NADH; PA(14:0/i-17:0); PG(16:0/16:0); Phosphate; Pyrophosphate; Tetradecanoyl-CoA ; Water

## Reactions among these elements
1. Dihydroxyacetone phosphate + NADH => Glycerol 3-phosphate + NAD; enzyme: Glycerol-3-phosphate dehydrogenase [NAD(+)], cytoplasmic (Gpd1)
2. Tetradecanoyl-CoA  + Glycerol 3-phosphate => Coenzyme A + LysoPA(14:0/0:0); enzyme: Glycerol-3-phosphate acyltransferase (Gpam), glycerol-3-phosphate acyltransferase

## References
PMID 3027100, PMID 3755721, PMID 3015943, PMID 1721057, PMID 16682971, PMID 16141072